Cardiolipin Biosynthesis CL(10:0/13:0/i-18:0/a-25:0) (SMP0177376)

Organism: Homo sapiens
Category: Metabolite Pathway / Metabolic

Description:
Cardiolipin (CL) is an important component of the inner mitochondrial membrane where it constitutes about 20% of the total lipid composition. It is essential for the optimal function of numerous enzymes that are involved in mitochondrial energy metabolism (Wikipedia). Cardiolipin biosynthesis occurs mainly in the mitochondria, but there also exists an alternative synthesis route for CDP-diacylglycerol that takes place in the endoplasmic reticulum. This second route may supplement this pathway. All membrane-localized enzymes are coloured dark green in the image. First, dihydroxyacetone phosphate (or glycerone phosphate) from glycolysis is used by the cytosolic enzyme glycerol-3-phosphate dehydrogenase [NAD(+)] to synthesize sn-glycerol 3-phosphate. Second, the mitochondrial outer membrane enzyme glycerol-3-phosphate acyltransferase esterifies an acyl-group to the sn-1 position of sn-glycerol 3-phosphate to form 1-acyl-sn-glycerol 3-phosphate (lysophosphatidic acid or LPA). Third, the enzyme 1-acyl-sn-glycerol-3-phosphate acyltransferase converts LPA into phosphatidic acid (PA or 1,2-diacyl-sn-glycerol 3-phosphate) by esterifying an acyl-group to the sn-2 position of the glycerol backbone. PA is then transferred to the inner mitochondrial membrane to continue cardiolipin synthesis. Fourth, magnesium-dependent phosphatidate cytidylyltransferase catalyzes the conversion of PA into CDP-diacylglycerol. Fifth, CDP-diacylglycerol--glycerol-3-phosphate 3-phosphatidyltransferase synthesizes phosphatidylglycerophosphate (PGP). Sixth, phosphatidylglycerophosphatase and protein-tyrosine phosphatase dephosphorylates PGP to form phosphatidylglycerol (PG). Last, cardiolipin synthase catalyzes the synthesis of cardiolipin by transferring a phosphatidyl group from a second CDP-diacylglycerol to PG. It requires a divalent metal cation cofactor.

References:
PMID 16678169, PMID 21173190, PMID 22409430, PMID 18238778, PMID 16460752, PMID 24549054, PMID 7772607, PMID 14702039, PMID 17974005